One subsystem of 796_or_mb1_mdr_rdr_dp_mb2_lib_bz_fix (JorgeAEP/JorgeEspejel_MasterThesis), a genome-scale metabolic model of an organism or community that the file does not name: 5 reactions and 5 genes.
The model file names no subsystems; reactions are grouped by the subsystem or pathway that their identifiers have in BiGG, VMH, KEGG or MetaCyc, so a group may be only a fragment of its pathway.

- DGDP + H+ + Phosphoenolpyruvate => DGTP + Pyruvate in the cytosol. DGTP:pyruvate 2-O-phosphotransferase, cytosol (EC 2.7.1.40), encoded by CPMLCC_00297. Rhea 30791, 30792; KEGG R01858; MetaNetX MNXR95613.
- Allantoin [extracellular space] + H+ [extracellular space] => Allantoin [cytosol] + H+ [cytosol]. Allantoin transport in via proton symport, encoded by CPMLCC_02127. MetaNetX MNXR95770.
- Allantoate + H2O <=> (-)-Ureidoglycolate + Urea in the cytosol. ATAH_1, encoded by CPMLCC_02852.
- ATP + Deoxyguanosine => ADP + DGMP + H+ in the cytosol. Deoxyguanosine kinase (EC 2.7.1.113, 2.7.1.145, 2.7.1.74), encoded by CPMLCC_00898. Rhea 19201, 19202; KEGG R01967; MetaNetX MNXR97323.
- Guanosine + H2O => Guanine + D-Ribose in the cytosol. Ribosylpyrimidine nucleosidase (EC 3.2.2.1, 3.2.2.8), encoded by CPMLCC_00014. Rhea 30771, 30772; KEGG R01677; MetaNetX MNXR100392.

Subsystem: Purine metabolism